One subsystem of iJM658 (Fxe/biomodels), a genome-scale metabolic model of an organism or community that the file does not name: 5 reactions and 5 genes.

1. 1L-myo-Inositol-1-phosphate lyase (isomerizing)
   G6P => MI1P  (cytosol)
   Genes: CgS9114_03785

2. glucose-1-phosphate thymidylyltransferase
   H + DTTP + G1P => DTDPGLC + PPi  (cytosol)
   Genes: CgS9114_04862

3. dTDPglucose 4,6-hydro-lyase,
   DTDPGLC <=> DTDPDDG + H2O  (cytosol)
   Genes: CgS9114_04872 or CgS9114_04982

4. dTDP-4-dehydro-6-deoxy-D-glucose 3,5-epimerase
   DTDPDDG <=> DTDPDDM  (cytosol)
   Genes: CgS9114_04867

5. dTDP-4-dehydrorhamnose reductase
   DTDPDDM + H + NADPH <=> NADP + DTDPDM  (cytosol)
   Genes: CgS9114_04867

Genes: CgS9114_03785, CgS9114_04862, CgS9114_04872, CgS9114_04982, CgS9114_04867

Subsystem: Streptomycin biosynthesis